One subsystem of 2774_or_mb1_mdr_rdr_dp_mb2_lib_bz_fix (JorgeAEP/JorgeEspejel_MasterThesis), a genome-scale metabolic model of an organism or community that the file does not name: 5 reactions and 4 genes.
The model file names no subsystems; reactions are grouped by the subsystem or pathway that their identifiers have in BiGG, VMH, KEGG or MetaCyc, so a group may be only a fragment of its pathway.

- H2O + Xylan (4 backbone units, 1 glcur side chain) <-> D-Glucuronate + Xylotetraose in the cytosol. Alpha-glucuronidase, de-branching xylan, encoded by LFDGHD_00524. MetaNetX MNXR100232.
- 3 H2O + Xylotetraose <-> 4 D-Xylose in the cytosol. Exo-xylosidase, encoded by LFDGHD_00168 or LFDGHD_04016. MetaNetX MNXR105258.
- 2 H2O + Xylotriose <-> 3 D-Xylose in the cytosol. Exo-xylosidase, encoded by LFDGHD_00168 or LFDGHD_04016. MetaNetX MNXR105259.
- H2O + Xylobiose <-> 2 D-Xylose in the cytosol. Exo-xylosidase, encoded by LFDGHD_00168 or LFDGHD_04016. MetaNetX MNXR105260.
- H2O + Xylan (8 backbone units, 2 glcur side chain) -> 2 Xylan (4 backbone units, 1 glcur side chain) in the extracellular space. Xylanase (endo-acting) (extracellular), encoded by LFDGHD_04116. MetaNetX MNXR105269.

Subsystem: Xylan Metabolism